Genome-scale model of Yarrowia lipolytica W29 (yhong075-sketch/iyali26_gem): Glutathione metabolism
Organism: Yarrowia lipolytica
11 reactions and 11 genes.

- 2 H2O + ATP + 5-oxoproline → phosphate + L-glutamate + ADP in the cytoplasm. 5-oxo-L-proline amidohydrolase (ATP-hydrolysing) (EC 3.5.2.9), encoded by YALI1_E03039g [YALI1E03039g].
- L-glutamate + ATP + L-cysteine → H+_p+1 + phosphate + ADP + L-gamma-glutamyl-L-cysteine in the cytoplasm. gamma-glutamylcysteine synthetase (EC 6.3.2.2), encoded by YALI1_E35520g [YALI1E35520g].
- H+_p+1 + NADPH + glutathione disulfide → NADP(+)_C21H28N7O17P3 + 2 glutathione in the cytoplasm. glutathione oxidoreductase (EC 1.8.1.7), encoded by YALI1_B17838g [YALI1B17838g] or (YALI1_C06951g [YALI1C06951g] and COBRAProtein374 [YALI1E21406g]).
- L-alanine + glutathione → L-cysteinylglycine + L-gamma-glutamyl-L-alanine in the cytoplasm. g-glutamyltransferase (EC 2.3.2.2), encoded by YALI1_C15945g [YALI1C15945g].
- H2O + glutathione ⇌ L-glutamate + L-cysteinylglycine in the cytoplasm. glutathione gamma-glutamylaminopeptidase (EC 3.4.19.13, 2.3.2.2, 3.4.19.-), encoded by YALI1_C15945g [YALI1C15945g] or YALI1_C28621g [YALI1C28621g].
- hydrogen peroxide + 2 glutathione ⇌ 2 H2O + glutathione disulfide in the cytoplasm. glutathione peridoxase (EC 1.11.1.9), encoded by YALI1_C06951g [YALI1C06951g] or YALI1_E02906g [YALI1E02906g].
- H2O + glutathione → L-glutamate + Cys-Gly in the cytoplasm. glutathione gamma-glutamylaminopeptidase (EC 2.3.2.2, 3.4.19.-, 3.4.19.13), encoded by YALI1_C15945g [YALI1C15945g] or YALI1_C28621g [YALI1C28621g].
- H2O + Cys-Gly ⇌ L-glycine + L-cysteine in the cytoplasm. L-cysteinylglycine dipeptidase (EC 3.4.11.1, 3.4.13.18, 3.4.11.-, 3.4.11.2, 3.4.13.-, 3.4.11.23), encoded by YALI1_F23706g [YALI1F23706g].
- ATP + L-glycine + L-gamma-glutamyl-L-cysteine + H+_p+1 → phosphate + ADP + glutathione in the cytoplasm. glutathione synthetase (EC 6.3.2.3), encoded by YALI1_C25029g [YALI1C25029g].
- H+_p+1 + NADPH + glutathione disulfide → NADP(+)_C21H28N7O17P3 + 2 glutathione in the mitochondria. glutathione oxidoreductase (EC 1.8.1.7), encoded by COBRAProtein374 [YALI1E21406g] and YALI1_F28092g [YALI1F28092g].
- hydrogen peroxide + 2 glutathione ⇌ 2 H2O + glutathione disulfide in the mitochondria. glutathione peroxidase, mitochondria (EC 1.11.1.9), encoded by YALI1_F28092g [YALI1F28092g].

Genes: YALI1_C15945g, YALI1_E35520g, YALI1_B17838g, YALI1_C06951g, COBRAProtein374, YALI1_F28092g, YALI1_E02906g, YALI1_C25029g, YALI1_E03039g, YALI1_C28621g, YALI1_F23706g